One subsystem of AGORA2 Enterococcus faecium UAA1433, a genome-scale metabolic model of Enterococcus faecium UAA1433, version 2.01: 4 reactions and 2 genes.

reaction | equation | compartment | EC | gene rule | PMID
Glycochenodeoxycholate hydrolysis by bile salt hydrolase (EC 3.5.1.24) | glycochenodeoxycholate + H2O -> chenodeoxycholate + Glycine + H+ | extracellular space | - | 1158554.3.1507.peg or 1158554.3.1578.peg | -
Glycocholate hydrolysis by bile salt hydrolase (EC 3.5.1.24) | glycocholate + H2O -> Cholate + Glycine + H+ | extracellular space | - | 1158554.3.1507.peg or 1158554.3.1578.peg | -
Taurochenodeoxycholate hydrolysis by bile salt hydrolase (EC 3.5.1.24, EC 3.5.1.74) | H2O + taurochenodeoxycholate -> chenodeoxycholate + H+ + Taurine | extracellular space | - | 1158554.3.1507.peg or 1158554.3.1578.peg | -
Taurocholate hydrolysis by bile salt hydrolase (EC 3.5.1.24) | H2O + taurocholate -> Cholate + H+ + Taurine | extracellular space | - | 1158554.3.1507.peg or 1158554.3.1578.peg | -

Subsystem: Bile acid metabolism